# Metabolic pathways - Keratinibaculum paraultunense (part 3 of 4)
KEGG pathway kpar01100
Organism: Keratinibaculum paraultunense (Prokaryotes > Bacteria > other Bacillota > Keratinibaculum)
Genes are placed on KEGG's reference pathway by orthology. The organism may not use every step.

Propanoyl-CoA metabolism, propanoyl-CoA => succinyl-CoA (module M00741, partly present)
2. (S)-Methylmalonyl-CoA <=> (R)-Methylmalonyl-CoA. (R)-Methylmalonyl-CoA <=> (S)-Methylmalonyl-CoA (R02765, EC 5.1.99.1). Catalysed by methylmalonyl-CoA/ethylmalonyl-CoA epimerase: mce (JL105_09830).
3. (R)-Methylmalonyl-CoA <=> Succinyl-CoA (R00833, EC 5.4.99.2). Catalysed by methylmalonyl-CoA mutase, N-terminal domain: JL105_09845; methylmalonyl-CoA mutase, C-terminal domain: JL105_09840.

Lipoic acid biosynthesis, plants and bacteria, octanoyl-ACP => dihydrolipoyl-E2/H (module M00881, partly present)
1. Octanoyl-[acp] <=> [Lipoyl-carrier protein E2]-N6-octanoyl-L-lysine. Reaction R12427. No gene is listed for this step.
2. [Lipoyl-carrier protein E2]-N6-octanoyl-L-lysine <=> Enzyme N6-(dihydrolipoyl)lysine. [Lipoyl-carrier protein E2]-N6-octanoyl-L-lysine + [Fe-S] cluster scaffold protein carrying a [4Fe-4S]2+ cluster + 2 S-Adenosyl-L-methionine + 2 Reduced [2Fe-2S] ferredoxin + 8 H+ <=> Enzyme N6-(dihydrolipoyl)lysine + [Fe-S] cluster scaffold protein + 2 Hydrogen sulfide + 4 Fe2+ + 2 L-Methionine + 2 5'-Deoxyadenosine + 2 Oxidized [2Fe-2S] ferredoxin (R12423, EC 2.8.1.8). Catalysed by lipoyl synthase: lipA (JL105_02530).
3. From the substrate of step 1: Octanoyl-[acp] <=> [Glycine cleavage system H]-N6-octanoyl-L-lysine. Reaction R12428. No gene is listed for this step.
4. [Glycine cleavage system H]-N6-octanoyl-L-lysine <=> Dihydrolipoylprotein. [Glycine cleavage system H]-N6-octanoyl-L-lysine + [Fe-S] cluster scaffold protein carrying a [4Fe-4S]2+ cluster + 2 S-Adenosyl-L-methionine + 2 Reduced [2Fe-2S] ferredoxin + 8 H+ <=> Dihydrolipoylprotein + [Fe-S] cluster scaffold protein + 2 Hydrogen sulfide + 4 Fe2+ + 2 L-Methionine + 2 5'-Deoxyadenosine + 2 Oxidized [2Fe-2S] ferredoxin (R12424, EC 2.8.1.8). Catalysed by lipoyl synthase: lipA.

Guanine ribonucleotide degradation, GMP => Urate (module M00959, partly present)
1. GMP <=> Guanosine. GMP + H2O <=> Guanosine + Orthophosphate (R01227, EC 3.1.3.5). Catalysed by 5'/3'-nucleotidase: surE; 5'-nucleotidase / UDP-sugar diphosphatase: JL105_01095, JL105_08930.
2. Guanosine <=> Guanine. Guanosine + Orthophosphate <=> Guanine + alpha-D-Ribose 1-phosphate (R02147, EC 2.4.2.1). Catalysed by purine-nucleoside phosphorylase: JL105_04865; purine-nucleoside/S-methyl-5'-thioadenosine phosphorylase / adenosine deaminase: pgeF.
3. Guanine <=> Xanthine. Reaction R01676. No gene is listed for this step.
4. Xanthine <=> Urate. Reaction R02103 or R02107. No gene is listed for this step.

Further reactions
Hexanoyl-CoA <=> trans-Hex-2-enoyl-CoA. Hexanoyl-CoA + FAD <=> trans-Hex-2-enoyl-CoA + FADH2 (R04751, EC 1.3.8.1). Catalysed by butyryl-CoA dehydrogenase: JL105_01865.
3-Oxohexanoyl-CoA <=> Butanoyl-CoA + Acetyl-CoA. Acetyl-CoA + Butanoyl-CoA <=> CoA + 3-Oxohexanoyl-CoA (R01177, EC 2.3.1.9). Catalysed by acetyl-CoA C-acetyltransferase: JL105_10385.
Butanoyl-CoA <=> Crotonoyl-CoA. Butanoyl-CoA + FAD <=> FADH2 + Crotonoyl-CoA (R01175, EC 1.3.8.1). Catalysed by butyryl-CoA dehydrogenase: JL105_01865.
Crotonoyl-CoA <=> (S)-3-Hydroxybutanoyl-CoA. (S)-3-Hydroxybutanoyl-CoA <=> Crotonoyl-CoA + H2O (R03026, EC 4.2.1.150). Catalysed by short-chain-enoyl-CoA hydratase: JL105_09970.
Acetoacetyl-CoA <=> Acetyl-CoA. 2 Acetyl-CoA <=> CoA + Acetoacetyl-CoA (R00238, EC 2.3.1.9). Catalysed by acetyl-CoA C-acetyltransferase: JL105_10385.
Catechol <=> 2-Hydroxymuconate semialdehyde. Catechol + Oxygen <=> 2-Hydroxymuconate semialdehyde (R00816, EC 1.13.11.2). Catalysed by catechol 2,3-dioxygenase: JL105_08540.
4-Methylcatechol <=> 2-Hydroxy-5-methyl-cis,cis-muconic semialdehyde. 4-Methylcatechol + Oxygen <=> 2-Hydroxy-5-methyl-cis,cis-muconic semialdehyde (R05295, EC 1.13.11.2). Catalysed by catechol 2,3-dioxygenase: JL105_08540.
Pyruvate <=> Phosphoenolpyruvate. ATP + Pyruvate + H2O <=> AMP + Phosphoenolpyruvate + Orthophosphate (R00199, EC 2.7.9.2). Catalysed by pyruvate, water dikinase: ppsA (JL105_06660).
Pyruvate <=> Oxaloacetate. ATP + Pyruvate + HCO3- <=> ADP + Orthophosphate + Oxaloacetate (R00344, EC 6.4.1.1). Catalysed by pyruvate carboxylase: JL105_06430.
Succinyl-CoA <=> 2-Oxoglutarate. 2 Reduced ferredoxin + Succinyl-CoA + CO2 + 2 H+ <=> 2 Oxidized ferredoxin + 2-Oxoglutarate + CoA (R01197, EC 1.2.7.11, 1.2.7.3). Catalysed by 2-oxoglutarate/2-oxoacid ferredoxin oxidoreductase subunit alpha: JL105_04945, JL105_09120; 2-oxoglutarate/2-oxoacid ferredoxin oxidoreductase subunit beta: JL105_04950, JL105_09115; 2-oxoglutarate ferredoxin oxidoreductase subunit delta: JL105_04940, JL105_09125; 2-oxoglutarate ferredoxin oxidoreductase subunit gamma: JL105_04955, JL105_09110.
(2S)-Ethylmalonyl-CoA <=> (2R)-Ethylmalonyl-CoA (R09979, EC 5.1.99.1). Catalysed by methylmalonyl-CoA/ethylmalonyl-CoA epimerase: mce.
2-Oxoglutarate <=> L-Glutamate. L-Glutamate + NADP+ + H2O <=> 2-Oxoglutarate + Ammonia + NADPH + H+ (R00248, EC 1.4.1.13). Catalysed by glutamate synthase (NADPH) small chain: gltA (JL105_06265).
5'-Methylthioadenosine <=> S-Methyl-5-thio-D-ribose 1-phosphate. 5'-Methylthioadenosine + Orthophosphate <=> Adenine + S-Methyl-5-thio-D-ribose 1-phosphate (R01402, EC 2.4.2.28). Catalysed by purine-nucleoside/S-methyl-5'-thioadenosine phosphorylase / adenosine deaminase: pgeF.
S-Methyl-5-thio-D-ribose 1-phosphate <=> S-Methyl-5-thio-D-ribulose 1-phosphate (R04420, EC 5.3.1.23). Catalysed by methylthioribose-1-phosphate isomerase: mtnA (JL105_01100).
2-Hydroxy-3-keto-5-methylthiopentenyl-1-phosphate <=> 1,2-Dihydroxy-5-(methylthio)pent-1-en-3-one. 2-Hydroxy-3-keto-5-methylthiopentenyl-1-phosphate + H2O <=> 1,2-Dihydroxy-5-(methylthio)pent-1-en-3-one + Orthophosphate (R07394, EC 3.1.3.87). Catalysed by 2-hydroxy-3-keto-5-methylthiopentenyl-1-phosphate phosphatase: JL105_01330.
CTP + D-Ribitol 5-phosphate <=> CDP-ribitol. CTP + D-Ribitol 5-phosphate <=> Diphosphate + CDP-ribitol (R02921, EC 2.7.7.40). Catalysed by D-ribitol-5-phosphate cytidylyltransferase: ispD (JL105_07990).
alpha-D-Glucose 6-phosphate <=> beta-D-Glucose 6-phosphate (R02739, EC 5.3.1.9). Catalysed by glucose-6-phosphate isomerase: JL105_09975.
L-Glutamate <=> L-Glutamyl-tRNA(Glu). tRNA(Glu) + L-Glutamate + ATP <=> L-Glutamyl-tRNA(Glu) + Diphosphate + AMP (R05578, EC 6.1.1.24). Catalysed by nondiscriminating glutamyl-tRNA synthetase: JL105_09625.
Uridine <=> alpha-D-Ribose 1-phosphate. Uridine + Orthophosphate <=> Uracil + alpha-D-Ribose 1-phosphate (R01876, EC 2.4.2.2). Catalysed by pyrimidine-nucleoside phosphorylase: JL105_04870.
D-Ribulose 1-phosphate <=> Glycerone phosphate. D-Ribulose 1-phosphate <=> Glycerone phosphate + Glycolaldehyde (R12696, EC 4.1.2.17). Catalysed by L-fuculose-phosphate aldolase: JL105_02050.
N-Succinyl-LL-2,6-diaminoheptanedioate <=> LL-2,6-Diaminoheptanedioate. N-Succinyl-LL-2,6-diaminoheptanedioate + H2O <=> Succinate + LL-2,6-Diaminoheptanedioate (R02734, EC 3.5.1.18). Catalysed by succinyl-diaminopimelate desuccinylase: pepV (JL105_00975), pepV (JL105_08510).
(3S)-3-Hydroxyadipyl-CoA <=> 3-Oxoadipyl-CoA. (3S)-3-Hydroxyadipyl-CoA + NAD+ <=> 3-Oxoadipyl-CoA + NADH + H+ (R06941, EC 1.1.1.157). Catalysed by 3-hydroxybutyryl-CoA dehydrogenase: JL105_09965.
ADP <=> dADP. dADP + Thioredoxin disulfide + H2O <=> Thioredoxin + ADP (R02017, EC 1.17.4.1). Catalysed by ribonucleoside-diphosphate reductase alpha chain: JL105_07335.
GDP <=> dGDP. dGDP + Thioredoxin disulfide + H2O <=> GDP + Thioredoxin (R02019, EC 1.17.4.1). Catalysed by ribonucleoside-diphosphate reductase alpha chain: JL105_07335.
CDP <=> dCDP. dCDP + Thioredoxin disulfide + H2O <=> Thioredoxin + CDP (R02024, EC 1.17.4.1). Catalysed by ribonucleoside-diphosphate reductase alpha chain: JL105_07335.
Oxaloacetate <=> L-Aspartate. L-Aspartate + 2-Oxoglutarate <=> Oxaloacetate + L-Glutamate (R00355, EC 2.6.1.1). Catalysed by aspartate aminotransferase: JL105_05080.
Anthraniloyl-CoA <=> 2-Methylquinolin-4-ol. Anthraniloyl-CoA + 2 Malonyl-CoA <=> 2-Methylquinolin-4-ol + 3 CO2 + 3 CoA (R12049, EC 2.3.1.-). Catalysed by acyl carrier protein: acpP (JL105_02970), acpP (JL105_05575).
Indoleglycerol phosphate <=> Indole. Indoleglycerol phosphate <=> Indole + D-Glyceraldehyde 3-phosphate (R02340, EC 4.2.1.20). Catalysed by tryptophan synthase beta chain: trpB (JL105_03020).
7,8-Dihydroneopterin 3'-triphosphate <=> 6-Carboxy-5,6,7,8-tetrahydropterin. 7,8-Dihydroneopterin 3'-triphosphate + H2O <=> 6-Carboxy-5,6,7,8-tetrahydropterin + Acetaldehyde + Triphosphate (R09959, EC 4.1.2.50). Catalysed by 6-pyruvoyltetrahydropterin/6-carboxytetrahydropterin synthase: queD (JL105_06580).
Thiamin monophosphate <=> Thiamine. Thiamin monophosphate + H2O <=> Thiamine + Orthophosphate (R02135, EC 3.1.3.1, 3.1.3.100). Catalysed by alkaline phosphatase: JL105_10245; ribosome biogenesis GTPase / thiamine phosphate phosphatase: rsgA (JL105_05675).
Thiamine <=> Thiamin diphosphate. ATP + Thiamine <=> AMP + Thiamin diphosphate (R00619, EC 2.7.6.2). Catalysed by thiamine pyrophosphokinase: JL105_05660.
2-trans,6-trans-Farnesal <=> Farnesoic acid. 2-trans,6-trans-Farnesal + NAD+ + H2O <=> Farnesoic acid + NADH + H+ (R08146, EC 1.2.1.3). Catalysed by aldehyde dehydrogenase (NAD+): JL105_10425.
Dethiobiotin <=> Biotin. Dethiobiotin + Sulfur donor + 2 S-Adenosyl-L-methionine + 2 e- + 2 H+ <=> Biotin + 2 L-Methionine + 2 5'-Deoxyadenosine (R01078, EC 2.8.1.6). Catalysed by biotin synthase: hydE (JL105_01610).
S-Adenosyl-L-methionine <=> S-Adenosyl-L-homocysteine (R10404, EC 2.1.1.-). Catalysed by putative AdoMet-dependent methyltransferase: JL105_10860.
7,8-Dihydroneopterin 3'-triphosphate <=> 6-Pyruvoyltetrahydropterin. 7,8-Dihydroneopterin 3'-triphosphate <=> 6-Pyruvoyltetrahydropterin + Triphosphate (R04286, EC 4.2.3.12). Catalysed by 6-pyruvoyltetrahydropterin/6-carboxytetrahydropterin synthase: queD.
Indoleglycerol phosphate <=> L-Tryptophan. L-Serine + Indoleglycerol phosphate <=> L-Tryptophan + D-Glyceraldehyde 3-phosphate + H2O (R02722, EC 4.2.1.20). Catalysed by tryptophan synthase beta chain: trpB.
L-Arginine <=> L-Ornithine + Urea. L-Arginine + H2O <=> L-Ornithine + Urea (R00551, EC 3.5.3.1). Catalysed by arginase: rocF (JL105_01180).
L-Tyrosine <=> 3-(4-Hydroxyphenyl)pyruvate. L-Tyrosine + 2-Oxoglutarate <=> 3-(4-Hydroxyphenyl)pyruvate + L-Glutamate (R00734, EC 2.6.1.1, 2.6.1.9). Catalysed by aspartate aminotransferase: JL105_05080; histidinol-phosphate aminotransferase: hisC, JL105_01905.
Propanoyl-CoA <=> Propenoyl-CoA. Electron-transferring flavoprotein + Propanoyl-CoA <=> Reduced electron-transferring flavoprotein + Propenoyl-CoA (R04432, EC 1.3.8.1). Catalysed by butyryl-CoA dehydrogenase: JL105_01865.
L-Serine <=> Pyruvate. L-Serine <=> Pyruvate + Ammonia (R00220, EC 4.3.1.17). Catalysed by L-serine dehydratase: sdaAB (JL105_06250), sdaAA (JL105_06255).
3-Aminopropanal <=> beta-Alanine. 3-Aminopropanal + NAD+ + H2O <=> beta-Alanine + NADH + H+ (R00904, EC 1.2.1.3). Catalysed by aldehyde dehydrogenase (NAD+): JL105_10425.
Decaprenol phosphate + UDP-N-acetyl-D-glucosamine <=> GlcNAc-pyrophosphoryldecaprenol. UDP-N-acetyl-D-glucosamine + Decaprenol phosphate <=> UMP + GlcNAc-pyrophosphoryldecaprenol (R12075, EC 2.7.8.35). Catalysed by UDP-GlcNAc:undecaprenyl-phosphate/decaprenyl-phosphate GlcNAc-1-phosphate transferase: JL105_04840, JL105_08305.
AMP <=> ADP. ATP + AMP <=> 2 ADP (R00127, EC 2.7.4.3). Catalysed by adenylate kinase: JL105_09405.
N4-Acetylaminobutanal <=> 4-Acetamidobutanoate. N4-Acetylaminobutanal + NAD+ + H2O <=> 4-Acetamidobutanoate + NADH + H+ (R05050, EC 1.2.1.3). Catalysed by aldehyde dehydrogenase (NAD+): JL105_10425.
1-Acyl-sn-glycerol 3-phosphate <=> Phosphatidate. Phosphatidate + CoA <=> 1-Acyl-sn-glycerol 3-phosphate + Acyl-CoA (R02241, EC 2.3.1.51). Catalysed by 1-acyl-sn-glycerol-3-phosphate acyltransferase: JL105_04990.
2,5-Dioxopentanoate <=> 2-Oxoglutarate. 2,5-Dioxopentanoate + NADP+ + H2O <=> 2-Oxoglutarate + NADPH + H+ (R00264, EC 1.2.1.3). Catalysed by aldehyde dehydrogenase (NAD+): JL105_10425.
O-Phospho-L-serine <=> L-Serine. O-Phospho-L-serine + H2O <=> L-Serine + Orthophosphate (R00582, EC 3.1.3.3). Catalysed by phosphoserine phosphatase: JL105_04965.
Chorismate <=> Prephenate (R01715, EC 5.4.99.5). Catalysed by chorismate mutase: aroH (JL105_04980).
Phenylpyruvate <=> L-Phenylalanine. L-Phenylalanine + 2-Oxoglutarate <=> Phenylpyruvate + L-Glutamate (R00694, EC 2.6.1.1, 2.6.1.9). Catalysed by aspartate aminotransferase: JL105_05080; histidinol-phosphate aminotransferase: hisC, JL105_01905.
alpha-D-Glucose 6-phosphate <=> D-Glucose 1-phosphate. D-Glucose 1-phosphate <=> alpha-D-Glucose 6-phosphate (R00959, EC 5.4.2.2). Catalysed by phosphoglucomutase: JL105_06290.
Phosphatidate <=> CDP-diacylglycerol. CTP + Phosphatidate <=> Diphosphate + CDP-diacylglycerol (R01799, EC 2.7.7.41). Catalysed by phosphatidate cytidylyltransferase: JL105_05245.
L-Ornithine <=> D-Ornithine (R00672, EC 5.1.1.12). Catalysed by ornithine racemase: JL105_07110.
D-Glucose 1-phosphate <=> D-Glucose 6-phosphate (R08639, EC 5.4.2.2). Catalysed by phosphoglucomutase: JL105_06290.
UDP-N-acetyl-alpha-D-glucosamine <=> UDP-N-acetyl-D-mannosamine (R00420, EC 5.1.3.14). Catalysed by UDP-N-acetylglucosamine 2-epimerase (non-hydrolysing): wecB (JL105_08300).
Ubiquinone + NADH + H+ => Ubiquinol + NAD+. Ubiquinone + NADH + H+ + 4 H+ <=> Ubiquinol + NAD+ + 4 H+ (R11945, EC 7.1.1.2). Catalysed by NADH-quinone oxidoreductase subunit F: JL105_08760; NADH-quinone oxidoreductase subunit G: JL105_08755.
D-Ribose 5-phosphate <=> 5-Phospho-alpha-D-ribose 1-diphosphate. ATP + D-Ribose 5-phosphate <=> AMP + 5-Phospho-alpha-D-ribose 1-diphosphate (R01049, EC 2.7.6.1). Catalysed by ribose-phosphate pyrophosphokinase: JL105_09940.
ADP + Orthophosphate <=> ATP + H2O. ATP + H2O <=> ADP + Orthophosphate (R00086, EC 3.6.1.15). Catalysed by nucleoside-triphosphatase: JL105_06755.
D-Ribose 5-phosphate + D-Glyceraldehyde 3-phosphate + L-Glutamine <=> Pyridoxal phosphate. D-Ribose 5-phosphate + D-Glyceraldehyde 3-phosphate + L-Glutamine <=> Pyridoxal phosphate + L-Glutamate + 3 H2O + Orthophosphate (R10089, EC 4.3.3.6). Catalysed by pyridoxal 5'-phosphate synthase pdxS subunit: pdxS (JL105_07145).
2-Oxoadipate <=> Glutaryl-CoA. 2-Oxoadipate + CoA + NAD+ <=> Glutaryl-CoA + CO2 + NADH + H+ (R01933, EC 1.2.1.-). Catalysed by dihydrolipoyl dehydrogenase: lpdA.
Malonyl-[acyl-carrier protein] + Hexadecanoyl-[acp] <=> 3-Oxostearoyl-[acp]. Hexadecanoyl-[acp] + Malonyl-[acyl-carrier protein] <=> 3-Oxostearoyl-[acp] + Acyl-carrier protein + CO2 (R07762, EC 2.3.1.179). Catalysed by 3-oxoacyl-[acyl-carrier-protein] synthase II: fabF.
3-Oxostearoyl-[acp] <=> (3R)-3-Hydroxyoctadecanoyl-[acyl-carrier protein]. 3-Oxostearoyl-[acp] + NADPH + H+ <=> (3R)-3-Hydroxyoctadecanoyl-[acyl-carrier protein] + NADP+ (R07763, EC 1.1.1.100). Catalysed by 3-oxoacyl-[acyl-carrier protein] reductase: fabG.
(3R)-3-Hydroxyoctadecanoyl-[acyl-carrier protein] <=> (2E)-Octadecenoyl-[acp]. (3R)-3-Hydroxyoctadecanoyl-[acyl-carrier protein] <=> (2E)-Octadecenoyl-[acp] + H2O (R07764, EC 2.3.1.-, 4.2.1.-). Catalysed by 3-hydroxyacyl-[acyl-carrier-protein] dehydratase: fabZ.
(2E)-Octadecenoyl-[acp] <=> Octadecanoyl-[acyl-carrier protein]. (2E)-Octadecenoyl-[acp] + NADH + H+ <=> Octadecanoyl-[acyl-carrier protein] + NAD+ (R07765, EC 1.3.1.9). Catalysed by enoyl-[acyl-carrier protein] reductase II: fabK.
Octanoic acid <=> [Lipoyl-carrier protein E2]-N6-octanoyl-L-lysine. ATP + Octanoic acid + Lipoyl-carrier protein E2 <=> [Lipoyl-carrier protein E2]-N6-octanoyl-L-lysine + AMP + Diphosphate (R12429, EC 6.3.1.20). Catalysed by lipoate---protein ligase: JL105_02535, JL105_09740.
Acetoacetyl-CoA <=> (S)-3-Hydroxybutanoyl-CoA. (S)-3-Hydroxybutanoyl-CoA + NADP+ <=> Acetoacetyl-CoA + NADPH + H+ (R01976, EC 1.1.1.157). Catalysed by 3-hydroxybutyryl-CoA dehydrogenase: JL105_09965.
Propanoyl-CoA <=> Propanoyl phosphate. Propanoyl-CoA + Orthophosphate <=> Propanoyl phosphate + CoA (R00921, EC 2.3.1.8). Catalysed by putative phosphotransacetylase: JL105_04260.
L-Glutamate <=> L-Glutamine. L-Glutamine + H2O <=> L-Glutamate + Ammonia (R00256, EC 3.5.1.2, 6.3.5.5). Catalysed by glutaminase: glsA (JL105_07265); carbamoyl-phosphate synthase large subunit: JL105_08025.
L-Glutamate <=> D-Glutamate (R00260, EC 5.1.1.3). Catalysed by glutamate racemase: JL105_00815.
2-Oxoglutarate <=> L-Glutamate. 2 L-Glutamate + NADP+ <=> L-Glutamine + 2-Oxoglutarate + NADPH + H+ (R00114, EC 1.4.1.13). Catalysed by glutamate synthase (NADPH) small chain: gltA.
2-Oxoglutarate <=> L-Glutamate. L-Glutamate + NAD+ + H2O <=> 2-Oxoglutarate + Ammonia + NADH + H+ (R00243, EC 1.4.1.2). Catalysed by glutamate dehydrogenase: JL105_01915.
(4R)-4-Hydroxy-2-oxoglutarate <=> L-erythro-4-Hydroxyglutamate. L-erythro-4-Hydroxyglutamate + 2-Oxoglutarate <=> (4R)-4-Hydroxy-2-oxoglutarate + L-Glutamate (R05052, EC 2.6.1.1). Catalysed by aspartate aminotransferase: JL105_05080.
Glycine <=> L-2-Amino-3-oxobutanoic acid. Acetyl-CoA + Glycine <=> CoA + L-2-Amino-3-oxobutanoic acid (R00371, EC 2.3.1.29). Catalysed by glycine C-acetyltransferase: JL105_02635.
Ammonia <=> Carbamoyl phosphate. ATP + Ammonia + HCO3- <=> ADP + Carbamoyl phosphate + H2O (R00150, EC 2.7.2.2). Catalysed by carbamate kinase: arcC (JL105_04120).
L-Aspartate <=> D-Aspartate (R00491, EC 5.1.1.13). Catalysed by aspartate racemase: JL105_01220.
Acetaldehyde <=> Acetate. Acetaldehyde + NAD+ + H2O <=> Acetate + NADH + H+ (R00710, EC 1.2.1.3). Catalysed by aldehyde dehydrogenase (NAD+): JL105_10425.
Pyruvate <=> L-Cysteine. L-Cysteine + H2O <=> Hydrogen sulfide + Pyruvate + Ammonia (R00782, EC 4.4.1.13). Catalysed by cysteine-S-conjugate beta-lyase: JL105_01245.
L-Cystine <=> Thiocysteine. L-Cystine + H2O <=> Pyruvate + Ammonia + Thiocysteine (R02408, EC 4.4.1.13). Catalysed by cysteine-S-conjugate beta-lyase: JL105_01245.
L-Cysteate <=> 3-Sulfopyruvate. L-Cysteate + 2-Oxoglutarate <=> 3-Sulfopyruvate + L-Glutamate (R02433, EC 2.6.1.1). Catalysed by aspartate aminotransferase: JL105_05080.
D-Alanine <=> D-Alanyl-D-alanine. ATP + 2 D-Alanine <=> ADP + Orthophosphate + D-Alanyl-D-alanine (R01150, EC 6.3.2.4). Catalysed by D-alanine-D-alanine ligase: JL105_00470, JL105_06390, JL105_06975.
D-Cysteine <=> Pyruvate. D-Cysteine + H2O <=> Hydrogen sulfide + Ammonia + Pyruvate (R01874, EC 4.4.1.15). Catalysed by D-cysteine desulfhydrase: JL105_07355.
3-Sulfinylpyruvate <=> 3-Sulfino-L-alanine. 3-Sulfino-L-alanine + 2-Oxoglutarate <=> 3-Sulfinylpyruvate + L-Glutamate (R02619, EC 2.6.1.1). Catalysed by aspartate aminotransferase: JL105_05080.
L-Cysteine + [Enzyme]-cysteine <=> [Enzyme]-S-sulfanylcysteine. [Enzyme]-cysteine + L-Cysteine <=> [Enzyme]-S-sulfanylcysteine + L-Alanine (R07460, EC 2.8.1.7). Catalysed by cysteine desulfurase: JL105_03560, nifS (JL105_04450).
Mercaptopyruvate <=> L-Cysteine. L-Cysteine + 2-Oxoglutarate <=> Mercaptopyruvate + Glutamate (R00896, EC 2.6.1.1). Catalysed by aspartate aminotransferase: JL105_05080.
Phosphoenolpyruvate <=> Pyruvate. Nucleoside triphosphate + Pyruvate <=> NDP + Phosphoenolpyruvate (R02320, EC 2.7.1.40). Catalysed by pyruvate kinase: pyk.
Oxaloacetate <=> Pyruvate. Oxaloacetate + 2 Sodium cation <=> Pyruvate + CO2 + 2 Sodium cation (R12212, EC 7.2.4.2). Catalysed by oxaloacetate decarboxylase (Na+ extruding) subunit alpha: JL105_04935; carboxybiotin decarboxylase: JL105_09810.
L-Threonine O-3-phosphate <=> D-1-Aminopropan-2-ol O-phosphate. L-Threonine O-3-phosphate <=> D-1-Aminopropan-2-ol O-phosphate + CO2 (R06530, EC 4.1.1.81). Catalysed by threonine-phosphate decarboxylase: JL105_07070.
2-Oxoglutarate <=> Succinyl-CoA. 2-Oxoglutarate + CoA + NAD+ <=> Succinyl-CoA + CO2 + NADH + H+ (R08549, EC 1.2.1.105). Catalysed by dihydrolipoyl dehydrogenase: lpdA.
D-Glutamate <=> D-Glutamine. D-Glutamine + H2O <=> D-Glutamate + Ammonia (R01579, EC 3.5.1.2). Catalysed by glutaminase: glsA.
5'-Methylthioadenosine <=> 5'-S-Methyl-5'-thioinosine. 5'-Methylthioadenosine + H2O <=> 5'-S-Methyl-5'-thioinosine + Ammonia (R09660, EC 3.5.4.31). Catalysed by 5-methylthioadenosine/S-adenosylhomocysteine deaminase: JL105_01425, JL105_02030.
5'-S-Methyl-5'-thioinosine <=> S-Methyl-5-thio-D-ribose 1-phosphate. 5'-S-Methyl-5'-thioinosine + Orthophosphate <=> Hypoxanthine + S-Methyl-5-thio-D-ribose 1-phosphate (R09668, EC 2.4.2.44). Catalysed by 5'-methylthioinosine phosphorylase: JL105_02055.
2-Hydroxy-6-oxoocta-2,4,7-trienoate <=> 3-Vinylcatechol. 3-Vinylcatechol + Oxygen <=> 2-Hydroxy-6-oxoocta-2,4,7-trienoate (R05404, EC 1.13.11.2). Catalysed by catechol 2,3-dioxygenase: JL105_08540.
2-Methylpropanoyl-CoA <=> 2-Methylprop-2-enoyl-CoA. 2-Methylpropanoyl-CoA + Acceptor <=> 2-Methylprop-2-enoyl-CoA + Reduced acceptor (R02661, EC 1.3.8.1). Catalysed by butyryl-CoA dehydrogenase: JL105_01865.
(S)-Methylmalonate semialdehyde <=> Methylmalonate. (S)-Methylmalonate semialdehyde + NAD+ + H2O <=> Methylmalonate + NADH + H+ (R03869, EC 1.2.1.3). Catalysed by aldehyde dehydrogenase (NAD+): JL105_10425.
2-Phenylacetamide <=> Phenylacetic acid. 2-Phenylacetamide + H2O <=> Phenylacetic acid + Ammonia (R02540, EC 3.5.1.4). Catalysed by amidase: JL105_08155.
(S)-4-Hydroxymandelate <=> 4-Hydroxyphenylglyoxylate. (S)-4-Hydroxymandelate + Oxygen <=> 4-Hydroxyphenylglyoxylate + Hydrogen peroxide (R06633, EC 1.1.3.46). Catalysed by 4-hydroxymandelate oxidase: JL105_01275.
D-Ribulose 5-phosphate <=> D-Ribitol 5-phosphate. D-Ribitol 5-phosphate + NADP+ <=> D-Ribulose 5-phosphate + NADPH + H+ (R01525, EC 1.1.1.405). Catalysed by ribitol-5-phosphate 2-dehydrogenase (NADP+): JL105_07985.
GTP <=> Guanosine 3'-diphosphate 5'-triphosphate. ATP + GTP <=> AMP + Guanosine 3'-diphosphate 5'-triphosphate (R00429, EC 2.7.6.5). Catalysed by GTP diphosphokinase / guanosine-3',5'-bis(diphosphate) 3'-diphosphatase: JL105_05890.
Guanosine 3',5'-bis(diphosphate) <=> GDP. Guanosine 3',5'-bis(diphosphate) + H2O <=> GDP + Diphosphate (R00336, EC 3.1.7.2). Catalysed by GTP diphosphokinase / guanosine-3',5'-bis(diphosphate) 3'-diphosphatase: JL105_05890.
GDP <=> GTP. GTP + Pyruvate <=> GDP + Phosphoenolpyruvate (R00430, EC 2.7.1.40). Catalysed by pyruvate kinase: pyk.
GTP <=> 3',5'-Cyclic GMP. GTP <=> 3',5'-Cyclic GMP + Diphosphate (R00434, EC 4.6.1.1). Catalysed by adenylate cyclase, class 2: JL105_06675.
Guanine <=> GMP. GMP + Diphosphate <=> Guanine + 5-Phospho-alpha-D-ribose 1-diphosphate (R01229, EC 2.4.2.22, 2.4.2.8). Catalysed by hypoxanthine phosphoribosyltransferase: hpt (JL105_09855); xanthine phosphoribosyltransferase: JL105_06275.
Xanthine <=> Xanthosine 5'-phosphate. Xanthosine 5'-phosphate + Diphosphate <=> Xanthine + 5-Phospho-alpha-D-ribose 1-diphosphate (R02142, EC 2.4.2.22, 2.4.2.8). Catalysed by hypoxanthine phosphoribosyltransferase: hpt; xanthine phosphoribosyltransferase: JL105_06275.
Xanthosine 5'-phosphate <=> Xanthosine. Xanthosine 5'-phosphate + H2O <=> Xanthosine + Orthophosphate (R02719, EC 3.1.3.5). Catalysed by 5'/3'-nucleotidase: surE; 5'-nucleotidase / UDP-sugar diphosphatase: JL105_01095, JL105_08930.
Xanthosine <=> Xanthine. Xanthosine + Orthophosphate <=> Xanthine + alpha-D-Ribose 1-phosphate (R02297, EC 2.4.2.1). Catalysed by purine-nucleoside phosphorylase: JL105_04865.
dGTP <=> dGMP. dGTP + H2O <=> dGMP + Diphosphate (R01855, EC 3.6.1.-). Catalysed by XTP/dITP diphosphohydrolase: rdgB (JL105_02360).
dGTP <=> Deoxyguanosine. dGTP + H2O <=> Deoxyguanosine + Triphosphate (R01856, EC 3.1.5.1). Catalysed by dGTPase: JL105_04055.
Deoxyguanosine <=> dGMP. dGMP + H2O <=> Deoxyguanosine + Orthophosphate (R01968, EC 3.1.3.5). Catalysed by 5'/3'-nucleotidase: surE; 5'-nucleotidase / UDP-sugar diphosphatase: JL105_01095, JL105_08930.
Deoxyguanosine <=> Guanine. Deoxyguanosine + Orthophosphate <=> Guanine + 2-Deoxy-D-ribose 1-phosphate (R01969, EC 2.4.2.1). Catalysed by purine-nucleoside phosphorylase: JL105_04865.
GTP <=> dGTP. GTP + Formate <=> dGTP + CO2 + H2O (R11633, EC 1.1.98.6). Catalysed by ribonucleoside-triphosphate reductase (formate): JL105_03040.
Tetrahydrofolate <=> Folinic acid. Folinic acid + L-Glutamate <=> Tetrahydrofolate + N-Formyl-L-glutamate (R03189, EC 2.1.2.5). Catalysed by glutamate formiminotransferase / 5-formyltetrahydrofolate cyclo-ligase: ftcD.
Folinic acid <=> 5,10-Methenyltetrahydrofolate. ATP + Folinic acid + H+ <=> ADP + Orthophosphate + 5,10-Methenyltetrahydrofolate (R02301, EC 6.3.3.2). Catalysed by glutamate formiminotransferase / 5-formyltetrahydrofolate cyclo-ligase: ftcD.
Tetrahydrofolate <=> 10-Formyltetrahydrofolate. L-Methionyl-tRNA + 10-Formyltetrahydrofolate <=> Tetrahydrofolate + N-Formylmethionyl-tRNA (R03940, EC 2.1.2.9). Catalysed by methionyl-tRNA formyltransferase: JL105_05705.
Tetrahydrofolate <=> 5,10-Methenyltetrahydrofolate. 5'-Phosphoribosylglycinamide + 5,10-Methenyltetrahydrofolate + H2O <=> 5'-Phosphoribosyl-N-formylglycinamide + Tetrahydrofolate (R04326, EC 2.1.2.2). Catalysed by phosphoribosylglycinamide formyltransferase 1: JL105_02110.
L-Methionine <=> Methanethiol. O-Acetyl-L-homoserine + Methanethiol <=> L-Methionine + Acetate (R00651, EC 2.5.1.49). Catalysed by O-acetylhomoserine (thiol)-lyase: JL105_06560.
Adenosine <=> Adenine. Adenosine + Orthophosphate <=> Adenine + alpha-D-Ribose 1-phosphate (R01561, EC 2.4.2.1). Catalysed by purine-nucleoside phosphorylase: JL105_04865; purine-nucleoside/S-methyl-5'-thioadenosine phosphorylase / adenosine deaminase: pgeF.
ATP <=> 3',5'-Cyclic AMP. ATP <=> 3',5'-Cyclic AMP + Diphosphate (R00089, EC 4.6.1.1). Catalysed by adenylate cyclase, class 2: JL105_06675.
dATP <=> dADP. dATP + Pyruvate <=> dADP + Phosphoenolpyruvate (R01138, EC 2.7.1.40). Catalysed by pyruvate kinase: pyk.
dADP <=> dAMP. ATP + dAMP <=> ADP + dADP (R01547, EC 2.7.4.3). Catalysed by adenylate kinase: JL105_09405.
dAMP <=> Deoxyadenosine. dAMP + H2O <=> Deoxyadenosine + Orthophosphate (R02088, EC 3.1.3.5). Catalysed by 5'/3'-nucleotidase: surE; 5'-nucleotidase / UDP-sugar diphosphatase: JL105_01095, JL105_08930.
Deoxyadenosine <=> Adenine. Deoxyadenosine + Orthophosphate <=> Adenine + 2-Deoxy-D-ribose 1-phosphate (R02557, EC 2.4.2.1). Catalysed by purine-nucleoside phosphorylase: JL105_04865.
ATP <=> dATP. ATP + Formate <=> dATP + CO2 + H2O (R11634, EC 1.1.98.6). Catalysed by ribonucleoside-triphosphate reductase (formate): JL105_03040.
L-Methionine <=> Methanethiol. L-Methionine + H2O <=> Methanethiol + Ammonia + 2-Oxobutanoate (R00654, EC 4.4.1.11). Catalysed by methionine-gamma-lyase: megL (JL105_10340).
L-Methionine <=> L-Methionine S-oxide. L-Methionine + Thioredoxin disulfide + H2O <=> L-Methionine S-oxide + Thioredoxin (R02025, EC 1.8.4.14). Catalysed by L-methionine (R)-S-oxide reductase: JL105_07345.
Cob(I)yrinate a,c diamide <=> Adenosyl cobyrinate a,c diamide. Cob(I)yrinate a,c diamide + ATP <=> Adenosyl cobyrinate a,c diamide + Triphosphate (R05220, EC 2.5.1.17). Catalysed by cob(I)alamin adenosyltransferase: JL105_09990; cob(I)alamin adenosyltransferase: cobO.
Hypoxanthine <=> Deoxyinosine. Deoxyinosine + Orthophosphate <=> Hypoxanthine + 2-Deoxy-D-ribose 1-phosphate (R02748, EC 2.4.2.1). Catalysed by purine-nucleoside phosphorylase: JL105_04865.
IMP <=> Hypoxanthine. IMP + Diphosphate <=> Hypoxanthine + 5-Phospho-alpha-D-ribose 1-diphosphate (R01132, EC 2.4.2.8). Catalysed by hypoxanthine phosphoribosyltransferase: hpt.
Dimethylallyl diphosphate <=> tRNA containing 6-isopentenyladenosine. Dimethylallyl diphosphate + tRNA adenine <=> Diphosphate + tRNA containing 6-isopentenyladenosine (R01122, EC 2.5.1.75). Catalysed by tRNA dimethylallyltransferase: miaA (JL105_05040).
3-Methyl-2-oxobutanoic acid <=> L-Valine. L-Valine + H2O + NAD+ <=> 3-Methyl-2-oxobutanoic acid + Ammonia + NADH + H+ (R01434, EC 1.4.1.9). Catalysed by leucine dehydrogenase: JL105_00175.
(S)-3-Methyl-2-oxopentanoic acid <=> L-Isoleucine. L-Isoleucine + NAD+ + H2O <=> (S)-3-Methyl-2-oxopentanoic acid + Ammonia + NADH + H+ (R02196, EC 1.4.1.9). Catalysed by leucine dehydrogenase: JL105_00175.
D-Fructose 1-phosphate <=> Glycerone phosphate. D-Fructose 1-phosphate <=> Glycerone phosphate + D-Glyceraldehyde (R02568, EC 4.1.2.13). Catalysed by fructose-bisphosphate aldolase, class II: JL105_08385.
D-Fructose <=> D-Fructose 1-phosphate. Protein N(pi)-phospho-L-histidine + D-Fructose <=> Protein histidine + D-Fructose 1-phosphate (R03232, EC 2.7.1.202). Catalysed by fructose PTS system EIIA component: JL105_08830; fructose PTS system EIIB component: JL105_08825; fructose PTS system EIIBC or EIIC component: JL105_08820.
beta-D-Glucose <=> beta-D-Glucose 6-phosphate. ATP + beta-D-Glucose <=> ADP + beta-D-Glucose 6-phosphate (R01600, EC 2.7.1.2). Catalysed by glucokinase: JL105_07255.
alpha-D-Glucose 6-phosphate <=> alpha-D-Glucose. Protein N(pi)-phospho-L-histidine + D-Glucose <=> Protein histidine + alpha-D-Glucose 6-phosphate (R02738, EC 2.7.1.199). Catalysed by sugar PTS system EIIA component: JL105_06705, JL105_06710.
CTP <=> CMP. CTP + H2O <=> CMP + Diphosphate (R00515, EC 3.6.1.-). Catalysed by nucleoside triphosphate pyrophosphatase: maf (JL105_03690).
CMP <=> Cytidine. CMP + H2O <=> Cytidine + Orthophosphate (R00511, EC 3.1.3.5). Catalysed by 5'/3'-nucleotidase: surE; 5'-nucleotidase / UDP-sugar diphosphatase: JL105_01095, JL105_08930.
Cytidine <=> Uridine. Cytidine + H2O <=> Uridine + Ammonia (R01878, EC 3.5.4.5). Catalysed by cytidine deaminase: JL105_04015.
Uracil <=> Pseudouridine 5'-phosphate. Uracil + D-Ribose 5-phosphate <=> Pseudouridine 5'-phosphate + H2O (R01055, EC 4.2.1.70). Catalysed by pseudouridylate synthase: JL105_06305.
Cytidine <=> Cytosine. Cytidine + Orthophosphate <=> Cytosine + alpha-D-Ribose 1-phosphate (R02296, EC 2.4.2.2). Catalysed by pyrimidine-nucleoside phosphorylase: JL105_04870.
CMP <=> Cytidine. ATP + Cytidine <=> ADP + CMP (R00513, EC 2.7.1.48). Catalysed by uridine kinase: udk (JL105_04535), JL105_07270.
CMP <=> Cytidine. UTP + Cytidine <=> UDP + CMP (R00516). Catalysed by uridine kinase: udk, JL105_07270.
CMP <=> Cytidine. GTP + Cytidine <=> GDP + CMP (R00517, EC 2.7.1.48). Catalysed by uridine kinase: udk, JL105_07270.
CMP <=> Cytidine. dATP + Cytidine <=> dADP + CMP (R01548). Catalysed by uridine kinase: udk, JL105_07270.
CMP <=> Cytidine. dGTP + Cytidine <=> dGDP + CMP (R02091). Catalysed by uridine kinase: udk, JL105_07270.
CMP <=> Cytidine. dCTP + Cytidine <=> dCDP + CMP (R02371). Catalysed by uridine kinase: udk, JL105_07270.
CMP <=> Cytidine. dUTP + Cytidine <=> dUDP + CMP (R02372). Catalysed by uridine kinase: udk, JL105_07270.
CDP <=> CMP. ATP + CMP <=> ADP + CDP (R00512, EC 2.7.4.25). Catalysed by CMP/dCMP kinase: JL105_04985.
dUDP <=> dUMP. ATP + dUMP <=> ADP + dUDP (R02098, EC 2.7.4.9). Catalysed by dTMP kinase: JL105_00600.
dUMP <=> dCMP. dCMP + H2O <=> dUMP + Ammonia (R01663, EC 3.5.4.12). Catalysed by dCMP deaminase: JL105_10045.
dUTP <=> UTP. UTP + Formate <=> dUTP + CO2 + H2O (R11635, EC 1.1.98.6). Catalysed by ribonucleoside-triphosphate reductase (formate): JL105_03040.
CTP <=> dCTP. CTP + Formate <=> dCTP + CO2 + H2O (R11636, EC 1.1.98.6). Catalysed by ribonucleoside-triphosphate reductase (formate): JL105_03040.
L-Lysine <=> (3S)-3,6-Diaminohexanoate (R00461, EC 5.4.3.2). Catalysed by lysine 2,3-aminomutase: ablA (JL105_00830).
(3S)-3,6-Diaminohexanoate <=> (3S,5S)-3,5-Diaminohexanoate (R03275, EC 5.4.3.3). Catalysed by beta-lysine 5,6-aminomutase alpha subunit: JL105_00845; beta-lysine 5,6-aminomutase beta subunit: JL105_00850.
(3S,5S)-3,5-Diaminohexanoate <=> (S)-5-Amino-3-oxohexanoic acid. (3S,5S)-3,5-Diaminohexanoate + H2O + NAD+ <=> (S)-5-Amino-3-oxohexanoic acid + Ammonia + NADH + H+ (R03349, EC 1.4.1.11). Catalysed by L-erythro-3,5-diaminohexanoate dehydrogenase: JL105_00825.
(S)-5-Amino-3-oxohexanoic acid <=> L-3-Aminobutyryl-CoA. (S)-5-Amino-3-oxohexanoic acid + Acetyl-CoA <=> L-3-Aminobutyryl-CoA + Acetoacetate (R10564, EC 2.3.1.247). Catalysed by 3-keto-5-aminohexanoate cleavage enzyme: JL105_08395.
L-3-Aminobutyryl-CoA <=> Crotonoyl-CoA. L-3-Aminobutyryl-CoA <=> Crotonoyl-CoA + Ammonia (R03030, EC 4.3.1.14). Catalysed by 3-aminobutyryl-CoA ammonia-lyase: JL105_08400.
5-Aminopentanoate <=> D-Proline (R02825, EC 1.21.4.1, 1.4.1.12). Catalysed by D-proline reductase (dithiol) PrdA: prdA (JL105_02455); D-proline reductase (dithiol) PrdB: JL105_02465; 2,4-diaminopentanoate dehydrogenase: JL105_07140.
Glutaconyl-1-CoA <=> Crotonoyl-CoA. Glutaconyl-1-CoA <=> Crotonoyl-CoA + CO2 (R03028, EC 1.3.8.6, 7.2.4.5). Catalysed by carboxybiotin decarboxylase: JL105_09810.
D-Lysine <=> (2R,5S)-2,5-Diaminohexanoate (R02852, EC 5.4.3.3). Catalysed by beta-lysine 5,6-aminomutase alpha subunit: JL105_00845; beta-lysine 5,6-aminomutase beta subunit: JL105_00850.
(2R,5S)-2,5-Diaminohexanoate <=> 2-Amino-5-oxohexanoate. (2R,5S)-2,5-Diaminohexanoate + H2O + NAD+ <=> 2-Amino-5-oxohexanoate + Ammonia + NADH + H+ (R04687, EC 1.4.1.12). Catalysed by 2,4-diaminopentanoate dehydrogenase: JL105_07140.
(2R,5S)-2,5-Diaminohexanoate <=> 2-Amino-5-oxohexanoate. (2R,5S)-2,5-Diaminohexanoate + H2O + NADP+ <=> 2-Amino-5-oxohexanoate + Ammonia + NADPH + H+ (R04688, EC 1.4.1.12). Catalysed by 2,4-diaminopentanoate dehydrogenase: JL105_07140.
D-Serine <=> Pyruvate. D-Serine <=> Pyruvate + Ammonia (R00221, EC 4.3.1.18). Catalysed by D-serine dehydratase: JL105_01200.
L-Serine <=> Dehydroalanine. L-Serine <=> Dehydroalanine + H2O (R00590, EC 4.3.1.17). Catalysed by L-serine dehydratase: sdaAB, sdaAA.
L-Serine <=> 5,10-Methylenetetrahydromethanopterin. L-Serine + 5,6,7,8-Tetrahydromethanopterin <=> 5,10-Methylenetetrahydromethanopterin + Glycine + H2O (R09099, EC 2.1.2.1). Catalysed by glycine hydroxymethyltransferase: JL105_05835.
